One subsystem of 1319.3 (emmamglass/Bacterial_Pathogens_GENRE_Database), a genome-scale metabolic model of Streptococcus sp. 'group B': 10 reactions and 15 genes.
The model file names no subsystems; reactions are grouped by the subsystem or pathway that their identifiers have in BiGG, VMH, KEGG or MetaCyc, so a group may be only a fragment of its pathway.
Gene identifiers with a prefix, such as sagt:GBSCOH1_1252, appear to be sequence matches in KEGG and can belong to other species.

1. Phosphatidylglycerol:Membrane-Derived-Oligosaccharide-D-Glucose Glycerophosphotransferase, EC 2.7.8.20
   Phosphatidylglycerol + Diglucosyl-diacylglycerol <=> Glycerophosphoglycoglycerolipid + 1,2-Diacyl-sn-glycerol  (cytosol)
   Genes: sagt:GBSCOH1_1252

2. ATP:1,2-diacylglycerol 3-phosphotransferase, EC 2.7.1.107
   ATP + 1,2-Diacyl-sn-glycerol <=> 1,2-diacyl-sn-glycerol 3-phosphate + ADP + H+  (cytosol)
   Genes: sagt:GBSCOH1_0776 or sag:SAG1320 or apr:Apre_0330 or vte:BHY08_08695

3. Acyl-Coa:1-Acyl-Sn-Glycerol-3-Phosphate 2-O-Acyltransferase, EC 2.3.1.51
   CoA + 2 H+ + 1,2-diacyl-sn-glycerol 3-phosphate <=> 1-Acyl-sn-glycerol 3-phosphate + Acyl-CoA  (cytosol)
   Genes: sagt:GBSCOH1_0707

4. acyl-CoA:sn-glycerol-3-phosphate 1-O-acyltransferase, EC 2.3.1.15
   Glycerol-3-phosphate + Acyl-CoA + H+ <=> 1-Acyl-sn-glycerol 3-phosphate + CoA  (cytosol)
   Genes: sagt:GBSCOH1_1061 or sagt:GBSCOH1_0021

5. UDPglucose:1,2-diacylglycerol 3-D-glucosyltransferase, EC 2.4.1.157, 2.4.1.336
   UDP-glucose + 1,2-Diacyl-sn-glycerol <=> Glcbeta1->3acyl2Gro + UDP  (cytosol)
   Genes: mbf:BHV42_03375

6. Monoacylglycerol Acylhydrolase, EC 3.1.1.23, 3.1.1.79
   Glyceride + H2O <=> Carboxylic acid + H+ + Glycerol  (cytosol)
   Genes: cdrk:B9W14_10915

7. Glycerol:Nad+ 2-Oxidoreductase, EC 1.1.1.6
   NAD + Glycerol <=> NADH + H+ + Glycerone  (cytosol)
   Genes: sag:SAG2046 or sagt:GBSCOH1_0314

8. ATP:glycerone phosphotransferase, EC 2.7.1.29
   ATP + Glycerone <=> ADP + H+ + Glycerone-phosphate  (cytosol)
   Genes: llm:llmg_0255

9. ATP:glycerol 3-phosphotransferase, EC 2.7.1.30
   ATP + Glycerol <=> ADP + H+ + Glycerol-3-phosphate  (cytosol)
   Genes: sagt:GBSCOH1_0255

10. Sn-Glycerol-3-Phosphate Phosphohydrolase, EC 3.1.3.21
   Glycerol-3-phosphate + H2O => Glycerol + Phosphate  (cytosol)
   Genes: bcl:ABC0854

Genes: sagt:GBSCOH1_1061, sagt:GBSCOH1_0021, sagt:GBSCOH1_1252, sagt:GBSCOH1_0776, sag:SAG1320, apr:Apre_0330, vte:BHY08_08695, bcl:ABC0854, llm:llmg_0255, sag:SAG2046, sagt:GBSCOH1_0314, sagt:GBSCOH1_0255, cdrk:B9W14_10915, sagt:GBSCOH1_0707, mbf:BHV42_03375

Subsystem: Glycerolipid metabolism